A KEGG organism pathway
Organism: Staphylococcus aureus subsp. aureus JKD6159 (CA-MRSA) (Prokaryotes > Bacteria > Bacilli > Staphylococcus)
Derived from the reference map by orthology, which does not show that the pathway is active here.

## Reaction sequence 1
1) L-Histidine <=> D-Histidine (R12313, EC 5.1.1.24). Catalysed by histidine racemase: cntK (SAA6159_02367).
2) D-Histidine => (2S)-2-Amino-4-{[(1R)-1-carboxy-2-(1H-imidazol-4-yl)ethyl]amino}butanoate. S-Adenosyl-L-methionine + D-Histidine <=> (2S)-2-Amino-4-{[(1R)-1-carboxy-2-(1H-imidazol-4-yl)ethyl]amino}butanoate + 5'-Methylthioadenosine (R12341, EC 2.5.1.152). Catalysed by histidine 2-aminobutanoyltransferase: cntL (SAA6159_02366).
3) (2S)-2-Amino-4-{[(1R)-1-carboxy-2-(1H-imidazol-4-yl)ethyl]amino}butanoate => Staphylopine. Staphylopine + NADP+ + H2O <=> (2S)-2-Amino-4-{[(1R)-1-carboxy-2-(1H-imidazol-4-yl)ethyl]amino}butanoate + Pyruvate + NADPH + H+ (R12237, EC 1.5.1.52). Catalysed by staphylopine/pseudopaline/yersinopine dehydrogenase: cntM (SAA6159_02365).

## Further reactions
* D-Ornithine <=> 5-Amino-2-oxopentanoic acid. D-Ornithine + 2-Oxo acid <=> 5-Amino-2-oxopentanoic acid + D-Amino acid (R02459, EC 2.6.1.21). Catalysed by D-alanine transaminase: dat (SAA6159_01673).
* D-Arginine <=> 5-Guanidino-2-oxopentanoate. D-Arginine + 2-Oxo acid <=> 5-Guanidino-2-oxopentanoate + D-Amino acid (R02924, EC 2.6.1.21). Catalysed by D-alanine transaminase: dat.
* L-Alanine <=> D-Alanine (R00401, EC 5.1.1.1). Catalysed by alanine racemase: SAA6159_01265, alr (SAA6159_01985).
* D-Alanine <=> Pyruvate. D-Alanine + 2-Oxoglutarate <=> Pyruvate + D-Glutamate (R01148, EC 2.6.1.21). Catalysed by D-alanine transaminase: dat.
* D-Alanine => D-Alanyl-D-alanine. ATP + 2 D-Alanine <=> ADP + Orthophosphate + D-Alanyl-D-alanine (R01150, EC 6.3.2.4). Catalysed by D-alanine-D-alanine ligase: SAA6159_01997.
* D-Alanine <=> Pyruvate. D-Amino acid + Pyruvate <=> 2-Oxo acid + D-Alanine (R01344, EC 2.6.1.21). Catalysed by D-alanine transaminase: dat.
* D-Alanine => O-D-Alanyl-poly(ribitol phosphate). ATP + D-Alanine + Poly(ribitol phosphate) <=> AMP + Diphosphate + O-D-Alanyl-poly(ribitol phosphate) (R02718, EC 6.1.1.13). Catalysed by D-alanine--poly(phosphoribitol) ligase subunit 1: dltA (SAA6159_00791); D-alanine--poly(phosphoribitol) ligase subunit 2: dltC (SAA6159_00793).
* D-Glutamine => D-Glutamate. D-Glutamine + H2O <=> D-Glutamate + Ammonia (R01579, EC 3.5.1.2). Catalysed by phosphoribosylformylglycinamidine synthase subunit PurQ / glutaminase: purQ (SAA6159_00924).
* D-Glutamate => UDP-N-acetylmuramoyl-L-alanyl-D-glutamate. ATP + UDP-N-acetylmuramoyl-L-alanine + D-Glutamate <=> ADP + Orthophosphate + UDP-N-acetylmuramoyl-L-alanyl-D-glutamate (R02783, EC 6.3.2.9). Catalysed by UDP-N-acetylmuramoylalanine--D-glutamate ligase: murD (SAA6159_01034).
* L-Glutamate <=> D-Glutamate (R00260, EC 5.1.1.3). Catalysed by glutamate racemase: racE (SAA6159_01004).
* L-Ornithine <=> D-Ornithine (R00672, EC 5.1.1.12). Catalysed by ornithine racemase: sfaC (SAA6159_02089).
* D-Phenylalanine <=> Phenylpyruvate. D-Phenylalanine + 2-Oxoglutarate <=> Phenylpyruvate + D-Glutamate (R01582, EC 2.6.1.21). Catalysed by D-alanine transaminase: dat.
* meso-2,6-Diaminoheptanedioate => L-Lysine. meso-2,6-Diaminoheptanedioate <=> L-Lysine + CO2 (R00451, EC 4.1.1.20). Catalysed by diaminopimelate decarboxylase: lysA (SAA6159_01266).
* D-Lysine => 6-Amino-2-oxohexanoate. D-Lysine + 2-Oxo acid <=> 6-Amino-2-oxohexanoate + D-Amino acid (R02851, EC 2.6.1.21). Catalysed by D-alanine transaminase: dat.
* Pseudopaline + NADP+ + H2O <=> N-[(3S)-3-Amino-3-carboxypropyl]-L-histidine + 2-Oxoglutarate + NADPH + H+ (R13703). Catalysed by staphylopine/pseudopaline/yersinopine dehydrogenase: cntM.

Name of this pathway: D-Amino acid metabolism - Staphylococcus aureus subsp. aureus JKD6159 (CA-MRSA)
KEGG pathway suj00470
Class: Metabolism > Metabolism of other amino acids

## Modules complete in this genome
* Staphylopine biosynthesis, L-histidine => staphylopine (M00949)
